META-1 (Salb-GEM): 1,3-propanediol biosynthesis (engineered)
Organism: Streptomyces albus J1074
4 reactions and 13 genes.

reaction | equation | compartment | EC | gene rule | PMID
glucokinase;alpha-D-glucopyranose 6-kinase;ATP:D-glucose 6-phosphotransferase;hexokinase | ATP + D-Glucose -> ADP + D-glucose-6-phosphate + H+ | system | 2.7.1.1, 2.7.1.2 | AGI86488.1 or AGI86797.1 or AGI86955.1 or AGI87175.1 or AGI87302.1 or AGI87559.1 or AGI88778.1 or AGI91076.1 or AGI91910.1 | -
phosphohexose isomerase;phosphoglucose isomerase;glucose-6-phosphate isomerase;Glucose-6-phosphate isomerase;glucose 6-phosphate isomerase | D-glucose-6-phosphate <-> beta-D-fructofuranose 6-phosphate | system | 5.3.1.9 | AGI91245.1 | -
6-phosphofructokinase;6-phosphofructose kinase | ATP + beta-D-fructofuranose 6-phosphate -> ADP + beta-D-fructose 1,6-bisphosphate + H+ | system | 2.7.1.11 | AGI87796.1 or AGI91898.1 | -
fructose-bisphosphate aldolase;fructose-1,6-bisphosphate aldolase;D-fructose-1,6-bisphosphate D-glyceraldehyde-3-phosphate-lyase (glycerone-phosphate-forming);fructose bisphosphate aldolase;D-fructose 1,6-bisphosphate aldolase | beta-D-fructose 1,6-bisphosphate <-> glycerone phosphate + D-glyceraldehyde 3-phosphate | system | 4.1.2.13 | AGI89538.1 | -

Genes: AGI86488.1, AGI86797.1, AGI86955.1, AGI87175.1, AGI87302.1, AGI87559.1, AGI88778.1, AGI91076.1, AGI91910.1, AGI89538.1, AGI87796.1, AGI91898.1, AGI91245.1